OptFlux repository model iYL1228: Cysteine Metabolism
Organism: Klebsiella pneumoniae subsp. pneumoniae MGH 78578
12 reactions and 23 genes.

1. alanyl aminopeptidase (cys-gly), EC 3.4.11.1, 3.4.11.2, 3.4.11.23
   Cys-Gly + H2O => L-Cysteine + Glycine  (cytoplasm)
   Genes: KPN_04665 or KPN_02855 or KPN_00968 or KPN_02862

2. Cysteine Desulfhydrase, EC 4.4.1.1, 4.4.1.28, 4.4.1.8
   L-Cysteine + H2O => Hydrogen sulfide + Ammonium + Pyruvate  (cytoplasm)
   Genes: KPN_03428

3. cysteine synthase, EC 2.5.1.47, 2.5.1.65
   O-Acetyl-L-serine + Hydrogen sulfide => Acetate + L-Cysteine + H+  (cytoplasm)
   Genes: KPN_02769 or KPN_02761 or KPN_00409

4. D-cysteine desulfhydrase, EC 4.4.1.15
   D-Cysteine + H2O => Hydrogen sulfide + Ammonium + Pyruvate  (cytoplasm)
   Genes: KPN_02417

5. L-cysteine sulfinic acid desulfurase, EC 4.1.1.12, 4.4.1.1
   3-Sulfino-L-alanine + 2 H+ => L-Alanine + sulfur dioxide  (cytoplasm)
   Genes: KPN_03161

6. 3-mercaptopyruvate sulfurtransferase, EC 2.8.1.2
   Hydrogen cyanide + Mercaptopyruvate => H+ + Pyruvate + Thiocyanate  (cytoplasm)
   Genes: KPN_02851

7. Sulfate adenyltransferase, EC 2.7.7.4
   ATP + GTP + H2O + Sulfate => Adenosine 5'-phosphosulfate + GDP + Phosphate + Diphosphate  (cytoplasm)
   Genes: KPN_03113 and KPN_03114

8. adenylyl-sulfate kinase, EC 2.7.1.25
   Adenosine 5'-phosphosulfate + ATP => ADP + H+ + 3'-Phosphoadenylyl sulfate  (cytoplasm)
   Genes: KPN_03112

9. phosphoadenylyl-sulfate reductase (thioredoxin), EC 1.8.4.8
   3'-Phosphoadenylyl sulfate + Reduced thioredoxin => 2 H+ + Adenosine 3',5'-bisphosphate + Sulfite + Oxidized thioredoxin  (cytoplasm)
   Genes: KPN_03117 and KPN_02905 or KPN_03117 and KPN_04282

10. sulfite reductase (NADPH2)
   5 H+ + 3 NADPH + Sulfite => 3 H2O + Hydrogen sulfide + 3 NADP+  (cytoplasm)
   Genes: KPN_03119 and KPN_03118

11. phosphoadenylyl-sulfate reductase (glutaredoxin), EC 1.8.4.8
   glutaredoxin (reduced) + 3'-Phosphoadenylyl sulfate => glutaredoxin (oxidized) + 2 H+ + Adenosine 3',5'-bisphosphate + Sulfite  (cytoplasm)
   Genes: KPN_03117 and KPN_00880 or KPN_03117 and KPN_01992 or KPN_03117 or KPN_03117 and KPN_03954

12. serine O-acetyltransferase, EC 2.3.1.30
   Acetyl-CoA + L-Serine <=> O-Acetyl-L-serine + CoA  (cytoplasm)
   Genes: KPN_03951